Pathway: Carbon metabolism - Streptococcus australis
KEGG pathway saup01200
Organism: Streptococcus australis (Prokaryotes > Bacteria > Bacilli > Streptococcus)
Genes are placed on KEGG's reference pathway by orthology. The organism may not use every step.
Class: Pathway map

Glycolysis (Embden-Meyerhof pathway), glucose => pyruvate (module M00001, complete in this genome)
1. alpha-D-Glucose => alpha-D-Glucose 6-phosphate. ATP + alpha-D-Glucose <=> ADP + alpha-D-Glucose 6-phosphate (R01786, EC 2.7.1.2). Catalysed by glucokinase: glcK (NCTC3168_01628).
2. alpha-D-Glucose 6-phosphate <=> D-Fructose 6-phosphate (R13199, EC 5.3.1.9). Catalysed by glucose-6-phosphate isomerase: gpi (NCTC3168_00905).
3. D-Fructose 6-phosphate => D-Fructose 1,6-bisphosphate. ATP + D-Fructose 6-phosphate <=> ADP + D-Fructose 1,6-bisphosphate (R00756, EC 2.7.1.11). Catalysed by 6-phosphofructokinase 1: pfkA (NCTC3168_01963).
4. D-Fructose 1,6-bisphosphate <=> Glycerone phosphate + D-Glyceraldehyde 3-phosphate (R01068, EC 4.1.2.13). Catalysed by fructose-bisphosphate aldolase, class II: fbaA (NCTC3168_00403).
5. Glycerone phosphate <=> D-Glyceraldehyde 3-phosphate. D-Glyceraldehyde 3-phosphate <=> Glycerone phosphate (R01015, EC 5.3.1.1). Catalysed by triosephosphate isomerase (TIM): tpiA (NCTC3168_01367).
6. D-Glyceraldehyde 3-phosphate <=> 3-Phospho-D-glyceroyl phosphate. D-Glyceraldehyde 3-phosphate + Orthophosphate + NAD+ <=> 3-Phospho-D-glyceroyl phosphate + NADH + H+ (R01061, EC 1.2.1.12). Catalysed by glyceraldehyde 3-phosphate dehydrogenase (phosphorylating): gapA (NCTC3168_00978).
7. 3-Phospho-D-glyceroyl phosphate <=> 3-Phospho-D-glycerate. ATP + 3-Phospho-D-glycerate <=> ADP + 3-Phospho-D-glyceroyl phosphate (R01512, EC 2.7.2.3). Catalysed by phosphoglycerate kinase: pgk (NCTC3168_00980).
8. 3-Phospho-D-glycerate <=> 2-Phospho-D-glycerate. 2-Phospho-D-glycerate <=> 3-Phospho-D-glycerate (R01518, EC 5.4.2.11). Catalysed by 2,3-bisphosphoglycerate-dependent phosphoglycerate mutase: gpmA_1 (NCTC3168_00153).
9. 2-Phospho-D-glycerate <=> Phosphoenolpyruvate. 2-Phospho-D-glycerate <=> Phosphoenolpyruvate + H2O (R00658, EC 4.2.1.11). Catalysed by enolase 1/2/3: eno (NCTC3168_01390).
10. Phosphoenolpyruvate => Pyruvate. ATP + Pyruvate <=> ADP + Phosphoenolpyruvate (R00200, EC 2.7.1.40). Catalysed by pyruvate kinase: pyk (NCTC3168_01962).

Pentose phosphate pathway, oxidative phase, glucose-6P => ribulose-5P (module M00006, complete in this genome)
1. beta-D-Glucose 6-phosphate => D-Glucono-1,5-lactone 6-phosphate. beta-D-Glucose 6-phosphate + NADP+ <=> D-Glucono-1,5-lactone 6-phosphate + NADPH + H+ (R02736, EC 1.1.1.363, 1.1.1.49). Catalysed by glucose-6-phosphate 1-dehydrogenase: zwf (NCTC3168_01339). Alternatively: beta-D-Glucose 6-phosphate + NAD+ <=> D-Glucono-1,5-lactone 6-phosphate + NADH + H+ (R10907, EC 1.1.1.363). Catalysed by glucose-6-phosphate 1-dehydrogenase: zwf.
2. D-Glucono-1,5-lactone 6-phosphate => 6-Phospho-D-gluconate. D-Glucono-1,5-lactone 6-phosphate + H2O <=> 6-Phospho-D-gluconate (R02035, EC 3.1.1.31). Catalysed by 6-phosphogluconolactonase: NCTC3168_01392.
3. 6-Phospho-D-gluconate => D-Ribulose 5-phosphate. 6-Phospho-D-gluconate + NADP+ <=> D-Ribulose 5-phosphate + CO2 + NADPH + H+ (R01528, EC 1.1.1.44). Catalysed by 6-phosphogluconate dehydrogenase: gnd (NCTC3168_01197). Alternatively: 6-Phospho-D-gluconate + NAD+ <=> D-Ribulose 5-phosphate + CO2 + NADH + H+ (R10221, EC 1.1.1.343). Catalysed by 6-phosphogluconate dehydrogenase: gnd.

Cysteine biosynthesis, serine => cysteine (module M00021, complete in this genome)
1. L-Serine => O-Acetyl-L-serine. L-Serine + Acetyl-CoA <=> O-Acetyl-L-serine + CoA (R00586, EC 2.3.1.30). Catalysed by serine O-acetyltransferase: cysE (NCTC3168_01038).
2. O-Acetyl-L-serine + Hydrogen sulfide => L-Cysteine. O-Acetyl-L-serine + Hydrogen sulfide <=> L-Cysteine + Acetate (R00897, EC 2.5.1.47). Catalysed by cysteine synthase: cysK (NCTC3168_00249).

Phosphate acetyltransferase-acetate kinase pathway, acetyl-CoA => acetate (module M00579, complete in this genome)
1. Acetyl-CoA <=> Acetyl phosphate. Acetyl-CoA + Orthophosphate <=> CoA + Acetyl phosphate (R00230, EC 2.3.1.8). Catalysed by phosphate acetyltransferase: pta (NCTC3168_01746).
2. Acetyl phosphate <=> Acetate. ATP + Acetate <=> ADP + Acetyl phosphate (R00315, EC 2.7.2.1). Catalysed by acetate kinase: ackA (NCTC3168_00549).

Pentose phosphate pathway (Pentose phosphate cycle) (module M00004, partly present)
1. beta-D-Glucose 6-phosphate => D-Glucono-1,5-lactone 6-phosphate. Reaction R02736 (zwf), as in step 1 of module M00006. Alternatively: Reaction R10907 (zwf), as in step 1 of module M00006.
2. D-Glucono-1,5-lactone 6-phosphate => 6-Phospho-D-gluconate. Reaction R02035 (NCTC3168_01392), as in step 2 of module M00006.
3. 6-Phospho-D-gluconate => D-Ribulose 5-phosphate. Reaction R01528 (gnd), as in step 3 of module M00006. Alternatively: Reaction R10221 (gnd), as in step 3 of module M00006.
4. D-Ribulose 5-phosphate <=> D-Xylulose 5-phosphate (R01529, EC 5.1.3.1). Catalysed by ribulose-phosphate 3-epimerase: rpe (NCTC3168_00969).
5. From the product of step 3: D-Ribulose 5-phosphate <=> D-Ribose 5-phosphate. D-Ribose 5-phosphate <=> D-Ribulose 5-phosphate (R01056, EC 5.3.1.6). Catalysed by ribose 5-phosphate isomerase A: rpiA (NCTC3168_01806).
6. D-Ribose 5-phosphate + D-Xylulose 5-phosphate <=> Sedoheptulose 7-phosphate + D-Glyceraldehyde 3-phosphate. Reaction R01641. No gene is listed for this step.
7. Sedoheptulose 7-phosphate + D-Glyceraldehyde 3-phosphate <=> D-Erythrose 4-phosphate + D-Fructose 6-phosphate. Reaction R08575. No gene is listed for this step.
8. D-Erythrose 4-phosphate + D-Xylulose 5-phosphate <=> D-Fructose 6-phosphate + D-Glyceraldehyde 3-phosphate. Reaction R01067. No gene is listed for this step.
9. D-Fructose 6-phosphate <=> alpha-D-Glucose 6-phosphate. Reaction R13199 (gpi), as in step 2 of module M00001.
10. alpha-D-Glucose 6-phosphate <=> beta-D-Glucose 6-phosphate (R02739, EC 5.3.1.9). Catalysed by glucose-6-phosphate isomerase: gpi.

C4-dicarboxylic acid cycle, NADP - malic enzyme type (module M00172, partly present)
1. Phosphoenolpyruvate => Oxaloacetate. Orthophosphate + Oxaloacetate <=> H2O + Phosphoenolpyruvate + CO2 (R00345, EC 4.1.1.31). Catalysed by phosphoenolpyruvate carboxylase: ppc (NCTC3168_01365).
2. Oxaloacetate <=> (S)-Malate. Reaction R00343. No gene is listed for this step.
3. (S)-Malate <=> Pyruvate + CO2. Reaction R00216. No gene is listed for this step.
4. Pyruvate => Phosphoenolpyruvate. ATP + Pyruvate + Orthophosphate <=> AMP + Phosphoenolpyruvate + Diphosphate (R00206, EC 2.7.9.1). Catalysed by pyruvate, orthophosphate dikinase: ppdK (NCTC3168_01855).

Further reactions
Acetyl-CoA => Malonyl-CoA. ATP + Acetyl-CoA + HCO3- <=> ADP + Orthophosphate + Malonyl-CoA (R00742, EC 6.4.1.2). Catalysed by acetyl-CoA carboxylase, biotin carboxylase subunit: accC (NCTC3168_00320); acetyl-CoA carboxylase carboxyl transferase subunit alpha: accA (NCTC3168_00318); acetyl-CoA carboxylase carboxyl transferase subunit beta: accD (NCTC3168_00319); acetyl-CoA carboxylase biotin carboxyl carrier protein: accB (NCTC3168_00322).
D-Erythrose 4-phosphate + Glycerone phosphate => Sedoheptulose 1,7-bisphosphate. Sedoheptulose 1,7-bisphosphate <=> Glycerone phosphate + D-Erythrose 4-phosphate (R01829, EC 4.1.2.13). Catalysed by fructose-bisphosphate aldolase, class II: fbaA.
Glycine => L-Serine. 5,10-Methylenetetrahydrofolate + Glycine + H2O <=> Tetrahydrofolate + L-Serine (R00945, EC 2.1.2.1). Catalysed by glycine hydroxymethyltransferase: glyA (NCTC3168_01676).
Glycine => Ammonia. Glycine + Tetrahydrofolate + NAD+ <=> 5,10-Methylenetetrahydrofolate + Ammonia + CO2 + NADH + H+ (R01221, EC 1.4.1.27). Catalysed by dihydrolipoyl dehydrogenase: acoL (NCTC3168_01715).
Formate + Tetrahydrofolate => 10-Formyltetrahydrofolate. Tetrahydrofolate + Formate + ATP <=> ADP + Orthophosphate + 10-Formyltetrahydrofolate (R00943, EC 6.3.4.3). Catalysed by formate--tetrahydrofolate ligase: fhs2 (NCTC3168_01108), fhs1 (NCTC3168_01739).
10-Formyltetrahydrofolate => 5,10-Methenyltetrahydrofolate. 5,10-Methenyltetrahydrofolate + H2O <=> 10-Formyltetrahydrofolate + H+ (R01655, EC 3.5.4.9). Catalysed by methylenetetrahydrofolate dehydrogenase (NADP+) / methenyltetrahydrofolate cyclohydrolase: folD (NCTC3168_00172); methenyltetrahydrofolate cyclohydrolase: fchA (NCTC3168_01109).
5,10-Methenyltetrahydrofolate => 5,10-Methylenetetrahydrofolate. 5,10-Methylenetetrahydrofolate + NADP+ <=> 5,10-Methenyltetrahydrofolate + NADPH (R01220, EC 1.5.1.5). Catalysed by methylenetetrahydrofolate dehydrogenase (NADP+) / methenyltetrahydrofolate cyclohydrolase: folD.
5,10-Methylenetetrahydrofolate => 5-Methyltetrahydrofolate. 5-Methyltetrahydrofolate + NAD+ <=> 5,10-Methylenetetrahydrofolate + NADH + H+ (R07168, EC 1.5.1.54). Catalysed by methylenetetrahydrofolate reductase (NADH): metF (NCTC3168_01102).
Dihydrolipoylprotein => Lipoylprotein. Dihydrolipoylprotein + NAD+ <=> Lipoylprotein + NADH + H+ (R03815, EC 1.8.1.4). Catalysed by dihydrolipoyl dehydrogenase: acoL.
D-Ribose 5-phosphate <=> 5-Phospho-alpha-D-ribose 1-diphosphate. ATP + D-Ribose 5-phosphate <=> AMP + 5-Phospho-alpha-D-ribose 1-diphosphate (R01049, EC 2.7.6.1). Catalysed by ribose-phosphate pyrophosphokinase: prsA_2 (NCTC3168_00734), prsA2 (NCTC3168_01751).
Pyruvate => Acetyl-CoA. Pyruvate + CoA + NAD+ <=> Acetyl-CoA + CO2 + NADH + H+ (R00209, EC 1.2.1.104). Catalysed by pyruvate dehydrogenase E1 component subunit alpha: acoA (NCTC3168_01718); pyruvate dehydrogenase E1 component subunit beta: acoB (NCTC3168_01717); dihydrolipoyl dehydrogenase: acoL; pyruvate dehydrogenase E2 component (dihydrolipoyllysine-residue acetyltransferase): acoC (NCTC3168_01716).
2-Oxoglutarate => Succinyl-CoA. 2-Oxoglutarate + CoA + NAD+ <=> Succinyl-CoA + CO2 + NADH + H+ (R08549, EC 1.2.1.105). Catalysed by dihydrolipoyl dehydrogenase: acoL.
alpha-D-Glucose 6-phosphate <=> beta-D-Fructose 6-phosphate (R02740, EC 5.3.1.9). Catalysed by glucose-6-phosphate isomerase: gpi.
L-Serine => Ammonia + Pyruvate. L-Serine <=> Pyruvate + Ammonia (R00220, EC 4.3.1.17, 4.3.1.19). Catalysed by L-serine dehydratase: sdhA (NCTC3168_00797), sdaAB (NCTC3168_00798); threonine dehydratase: ilvA (NCTC3168_00359).
Ammonia => Carbamoyl phosphate. ATP + Ammonia + HCO3- <=> ADP + Carbamoyl phosphate + H2O (R00150, EC 2.7.2.2). Catalysed by carbamate kinase: arcC (NCTC3168_00062).

Modules complete in this genome
Cysteine biosynthesis, serine => cysteine (M00021)
Glycolysis, core module involving three-carbon compounds (M00002)
PRPP biosynthesis, ribose-5P => PRPP (M00005)
Pentose phosphate pathway, oxidative phase, glucose-6P => ribulose-5P (M00006)
Glycolysis (Embden-Meyerhof pathway), glucose => pyruvate (M00001)
Phosphate acetyltransferase-acetate kinase pathway, acetyl-CoA => acetate (M00579)
Pyruvate oxidation, pyruvate => acetyl-CoA (M00307)
